Cardiolipin Biosynthesis CL(18:2(9Z,12Z)/20:3(11Z,14Z,17Z)/20:4(5Z,8Z,11Z,14Z)/18:1(9Z)) (PW249916)

Organism: Homo sapiens
Category: Metabolic

Description:
Cardiolipin (CL) is an important component of the inner mitochondrial membrane where it constitutes about 20% of the total lipid composition. It is essential for the optimal function of numerous enzymes that are involved in mitochondrial energy metabolism (Wikipedia). Cardiolipin biosynthesis occurs mainly in the mitochondria, but there also exists an alternative synthesis route for CDP-diacylglycerol that takes place in the endoplasmic reticulum. This second route may supplement this pathway. All membrane-localized enzymes are coloured dark green in the image. First, dihydroxyacetone phosphate (or glycerone phosphate) from glycolysis is used by the cytosolic enzyme glycerol-3-phosphate dehydrogenase [NAD(+)] to synthesize sn-glycerol 3-phosphate. Second, the mitochondrial outer membrane enzyme glycerol-3-phosphate acyltransferase esterifies an acyl-group to the sn-1 position of sn-glycerol 3-phosphate to form 1-acyl-sn-glycerol 3-phosphate (lysophosphatidic acid or LPA). Third, the enzyme 1-acyl-sn-glycerol-3-phosphate acyltransferase converts LPA into phosphatidic acid (PA or 1,2-diacyl-sn-glycerol 3-phosphate) by esterifying an acyl-group to the sn-2 position of the glycerol backbone. PA is then transferred to the inner mitochondrial membrane to continue cardiolipin synthesis. Fourth, magnesium-dependent phosphatidate cytidylyltransferase catalyzes the conversion of PA into CDP-diacylglycerol. Fifth, CDP-diacylglycerol--glycerol-3-phosphate 3-phosphatidyltransferase synthesizes phosphatidylglycerophosphate (PGP). Sixth, phosphatidylglycerophosphatase and protein-tyrosine phosphatase dephosphorylates PGP to form phosphatidylglycerol (PG). Last, cardiolipin synthase catalyzes the synthesis of cardiolipin by transferring a phosphatidyl group from a second CDP-diacylglycerol to PG. It requires a divalent metal cation cofactor.

Reactions among these elements:
1. Dihydroxyacetone phosphate + NADH => Glycerol 3-phosphate + NAD; enzyme: Glycerol-3-phosphate dehydrogenase [NAD(+)], cytoplasmic (GPD1)
2. Linoleoyl-CoA + Glycerol 3-phosphate => Coenzyme A + LysoPA(18:2(9Z,12Z)/0:0); enzyme: Glycerol-3-phosphate acyltransferase (GPAM), glycerol-3-phosphate acyltransferase

Proteins:
Glycerol-3-phosphate dehydrogenase [NAD(+)], cytoplasmic (GPD1, P21695); 1-Acyl-sn-glycerol-3-phosphate acyltransferase epsilon (AGPAT5, Q9NUQ2); Phosphatidate cytidylyltransferase 2 (CDS2, O95674); CDP-diacylglycerol--glycerol-3-phosphate 3-phosphatidyltransferase, mitochondrial (PGS1, Q32NB8); Phosphatidylglycerophosphatase and protein-tyrosine phosphatase 1 (PTPMT1, Q8WUK0); Cardiolipin synthase (CRLS1, Q9UJA2); Glycerol-3-phosphate acyltransferase

Genes in the diagram:
GPAM

Metabolites:
CDP-DG(20:4(5Z,8Z,11Z,14Z)/18:1(9Z)); Coenzyme A; Cytidine monophosphate; Cytidine triphosphate; Dihydroxyacetone phosphate; Eicosatrienoyl-CoA; Glycerol 3-phosphate; Hydrogen Ion; Linoleoyl-CoA; LysoPA(18:2(9Z,12Z)/0:0); NAD; NADH; PG(16:0/16:0); Phosphate; Pyrophosphate; Water

References:
PMID 16678169, PMID 21173190, PMID 22409430, PMID 18238778, PMID 16460752